Pathway: Biosynthesis of various antibiotics - Achromobacter xylosoxidans NBRC 15126 = ATCC 27061
KEGG pathway axn00998
Organism: Achromobacter xylosoxidans NBRC 15126 = ATCC 27061 (Prokaryotes > Bacteria > Betaproteobacteria > Achromobacter)
Genes are placed on KEGG's reference pathway by orthology. The organism may not use every step.
Only part of this genome's gene assignments is listed here.
Class: Metabolism > Biosynthesis of other secondary metabolites

Reactions
* Anthraniloyl-CoA => 2-Methylquinolin-4-ol. Anthraniloyl-CoA + 2 Malonyl-CoA <=> 2-Methylquinolin-4-ol + 3 CO2 + 3 CoA (R12049, EC 2.3.1.-). Catalysed by acyl carrier protein: AX27061_1459.
